Path2Models BMID000000141333: Fatty acid elongation
Organism: Buchnera aphidicola subsp. Schizaphis graminum (strain Sg)
1 reaction and 1 gene.
The model assigns no subsystems; reactions are grouped by the KEGG pathway of their KEGG reaction, so a group may be only a fragment of its pathway. Arrows are two-way because the pipeline did not curate directions.

- H2O + palmitoyl-CoA <-> H(+) + palmitate + CoA in the intracellular. Palmitoyl-CoA hydrolase (EC 3.1.2.2, 3.1.2.22), encoded by yciA.